Cardiolipin Biosynthesis CL(18:4(6Z,9Z,12Z,15Z)/18:1(9Z)/18:0/20:5(5Z,8Z,11Z,14Z,17Z)) (SMP0219682)

Organism: Homo sapiens
Category: Metabolite Pathway / Metabolic

Summary
Cardiolipin (CL) is an important component of the inner mitochondrial membrane where it constitutes about 20% of the total lipid composition. It is essential for the optimal function of numerous enzymes that are involved in mitochondrial energy metabolism (Wikipedia). Cardiolipin biosynthesis occurs mainly in the mitochondria, but there also exists an alternative synthesis route for CDP-diacylglycerol that takes place in the endoplasmic reticulum. This second route may supplement this pathway. All membrane-localized enzymes are coloured dark green in the image. First, dihydroxyacetone phosphate (or glycerone phosphate) from glycolysis is used by the cytosolic enzyme glycerol-3-phosphate dehydrogenase [NAD(+)] to synthesize sn-glycerol 3-phosphate. Second, the mitochondrial outer membrane enzyme glycerol-3-phosphate acyltransferase esterifies an acyl-group to the sn-1 position of sn-glycerol 3-phosphate to form 1-acyl-sn-glycerol 3-phosphate (lysophosphatidic acid or LPA). Third, the enzyme 1-acyl-sn-glycerol-3-phosphate acyltransferase converts LPA into phosphatidic acid (PA or 1,2-diacyl-sn-glycerol 3-phosphate) by esterifying an acyl-group to the sn-2 position of the glycerol backbone. PA is then transferred to the inner mitochondrial membrane to continue cardiolipin synthesis. Fourth, magnesium-dependent phosphatidate cytidylyltransferase catalyzes the conversion of PA into CDP-diacylglycerol. Fifth, CDP-diacylglycerol--glycerol-3-phosphate 3-phosphatidyltransferase synthesizes phosphatidylglycerophosphate (PGP). Sixth, phosphatidylglycerophosphatase and protein-tyrosine phosphatase dephosphorylates PGP to form phosphatidylglycerol (PG). Last, cardiolipin synthase catalyzes the synthesis of cardiolipin by transferring a phosphatidyl group from a second CDP-diacylglycerol to PG. It requires a divalent metal cation cofactor.

Reactions among these elements
1. Dihydroxyacetone phosphate + NADH => Glycerol 3-phosphate + NAD; enzyme: Glycerol-3-phosphate dehydrogenase [NAD(+)], cytoplasmic (GPD1)
2. Stearidonoyl-CoA + Glycerol 3-phosphate => Coenzyme A + LysoPA(18:4(6Z,9Z,12Z,15Z)/0:0); enzyme: Glycerol-3-phosphate acyltransferase (GPAM)

Proteins
Glycerol-3-phosphate dehydrogenase [NAD(+)], cytoplasmic (GPD1, P21695); 1-Acyl-sn-glycerol-3-phosphate acyltransferase epsilon (AGPAT5, Q9NUQ2); Phosphatidate cytidylyltransferase 2 (CDS2, O95674); CDP-diacylglycerol--glycerol-3-phosphate 3-phosphatidyltransferase, mitochondrial (PGS1, Q32NB8); Phosphatidylglycerophosphatase and protein-tyrosine phosphatase 1 (PTPMT1, Q8WUK0); Cardiolipin synthase (CRLS1, Q9UJA2); Glycerol-3-phosphate acyltransferase

Genes in the diagram
GPAM

Metabolites
CDP-DG(18:0/20:5(5Z,8Z,11Z,14Z,17Z)); Coenzyme A; Cytidine monophosphate; Cytidine triphosphate; Dihydroxyacetone phosphate; Glycerol 3-phosphate; Hydrogen Ion; LysoPA(18:4(6Z,9Z,12Z,15Z)/0:0); NAD; NADH; Oleoyl-CoA; PA(18:4(6Z,9Z,12Z,15Z)/18:1(9Z)); PG(16:0/16:0); Phosphate; Pyrophosphate; Stearidonoyl-CoA; Water

References
PMID 16678169, PMID 21173190, PMID 22409430, PMID 18238778, PMID 24549054, PMID 7772607, PMID 14702039, PMID 17974005